One subsystem of AGORA2 Bacillus pseudomycoides Rock3 17, a genome-scale metabolic model of Bacillus pseudomycoides Rock3 17, version 2.01: 7 reactions and 18 genes.

- 3-Hydroxyphenylacetate + H+ + NADH + O2 → (3,4-dihydroxyphenyl)acetate + H2O + NAD+ in the cytosol. 3-Hydroxyphenylacetate,NADH:oxygen oxidoreductase (3-hydroxylating) (EC 1.14.13.3), encoded by Bacillus_pseudomycoides_Rock3_17__.RAST.CDS.1815.
- 5-Carboxymethyl-2-hydroxymuconate semialdehyde + H2O + NAD+ → 5-Carboxymethyl-2-hydroxymuconate + 2 H+ + NADH in the cytosol. 4 carboxy 2 hydroxymuconate 6 semialdehyde dehydrogenase (EC 1.1.1.312), encoded by Bacillus_pseudomycoides_Rock3_17__.RAST.CDS.1821.
- 4-hydroxyphenylacetate + H+ + NADH + O2 → (3,4-dihydroxyphenyl)acetate + H2O + NAD+ in the cytosol. 4-hydroxyphenylacetate,nadh[c]:oxygen oxidoreductase (3-hydroxylating) (EC 1.14.13.3), encoded by Bacillus_pseudomycoides_Rock3_17__.RAST.CDS.1815.
- NAD+ + Prephenate → 3-(4-hydroxyphenyl)pyruvate + CO2 + NADH in the cytosol. prephenate dehydrogenase (EC 1.3.1.12), encoded by 526999.3.3835_15.peg.
- 3-(4-hydroxyphenyl)pyruvate + O2 → CO2 + homogentisate in the cytosol. 4-Hydroxyphenylpyruvate:Oxygen Oxidoreductase (EC 1.13.11.27), encoded by Bacillus_pseudomycoides_Rock3_17__.RAST.CDS.219.
- 2-Oxoglutarate + L-tyrosine ⇌ 3-(4-hydroxyphenyl)pyruvate + L-glutamate in the cytosol. Tyrosine Transaminase (EC 2.6.1.1, 2.6.1.5, 2.6.1.57, 2.6.1.9), encoded by 526999.3.2538_16_21.peg or 526999.3.2538_16_21.peg or 526999.3.2565_17_20.peg or 526999.3.2565_17_20.peg or 526999.3.2810_21.peg or 526999.3.2969_21.peg or 526999.3.3465_21.peg or 526999.3.3474_21.peg or 526999.3.3575_21.peg or 526999.3.3834_17_20.peg or 526999.3.3834_17_20.peg or 526999.3.3923_21.peg or 526999.3.4186_21.peg or 526999.3.4513_21.peg or 526999.3.5735_21.peg or 526999.3.925_21.peg.
- NADP+ + Prephenate → 3-(4-hydroxyphenyl)pyruvate + CO2 + NADPH in the cytosol. PrephenateNADP+ oxidoreductase(decarboxylating) (EC 1.3.1.13), encoded by Bacillus_pseudomycoides_Rock3_17__.RAST.CDS.2567.

Genes: Bacillus_pseudomycoides_Rock3_17__.RAST.CDS.219, Bacillus_pseudomycoides_Rock3_17__.RAST.CDS.1815, Bacillus_pseudomycoides_Rock3_17__.RAST.CDS.1821, 526999.3.3835_15.peg, Bacillus_pseudomycoides_Rock3_17__.RAST.CDS.2567, 526999.3.2538_16_21.peg, 526999.3.2565_17_20.peg, 526999.3.2810_21.peg, 526999.3.2969_21.peg, 526999.3.3465_21.peg, 526999.3.3474_21.peg, 526999.3.3575_21.peg, 526999.3.3834_17_20.peg, 526999.3.3923_21.peg, 526999.3.4186_21.peg, 526999.3.4513_21.peg, 526999.3.5735_21.peg, 526999.3.925_21.peg

Subsystem: Tyrosine metabolism